A KEGG organism pathway
Organism: Staphylococcus epidermidis SEI (Prokaryotes > Bacteria > Bacilli > Staphylococcus)
Projected from a reference pathway through KEGG orthologs, so not all of it need apply to this organism.

Reactions
  5-Hydroxy-L-tryptophan => Serotonin. 5-Hydroxy-L-tryptophan <=> Serotonin + CO2 (R02701, EC 4.1.1.28). Catalysed by aromatic-L-amino-acid/L-tryptophan decarboxylase: DP17_1345.
  L-Tryptophan => Tryptamine. L-Tryptophan <=> Tryptamine + CO2 (R00685, EC 4.1.1.105, 4.1.1.28). Catalysed by aromatic-L-amino-acid/L-tryptophan decarboxylase: DP17_1345.
  3-Hydroxyanthranilate => Cinnavalininate. 2 3-Hydroxyanthranilate + 4 Oxygen <=> Cinnavalininate + 2 Superoxide + 2 Hydrogen peroxide + 2 H+ (R02670, EC 1.11.1.6). Catalysed by catalase: DP17_2340.
  Indole-3-acetaldehyde => Indole-3-acetate. Indole-3-acetaldehyde + NAD+ + H2O <=> Indole-3-acetate + NADH + H+ (R02678, EC 1.2.1.3). Catalysed by aldehyde dehydrogenase (NAD+): DP17_1013, DP17_664.
  2-Oxoadipate => Glutaryl-CoA. 2-Oxoadipate + CoA + NAD+ <=> Glutaryl-CoA + CO2 + NADH + H+ (R01933, EC 1.2.1.-). Catalysed by dihydrolipoyl dehydrogenase: lpdA (DP17_1217), lpdA (DP17_158), lpdA (DP17_2127); 2-oxoglutarate dehydrogenase E2 component (dihydrolipoamide succinyltransferase): sucB (DP17_65).
  Acetoacetyl-CoA => Acetyl-CoA. 2 Acetyl-CoA <=> CoA + Acetoacetyl-CoA (R00238, EC 2.3.1.9). Catalysed by acetyl-CoA C-acetyltransferase: DP17_1435, DP17_1651.
  5-Hydroxykynurenine => 5-Hydroxykynurenamine. 5-Hydroxykynurenamine + CO2 <=> 5-Hydroxykynurenine (R04909, EC 4.1.1.28). Catalysed by aromatic-L-amino-acid/L-tryptophan decarboxylase: DP17_1345.
  5-Hydroxyindoleacetaldehyde => 5-Hydroxyindoleacetate. 5-Hydroxyindoleacetaldehyde + NAD+ + H2O <=> 5-Hydroxyindoleacetate + H+ + NADH (R04903, EC 1.2.1.3). Catalysed by aldehyde dehydrogenase (NAD+): DP17_1013, DP17_664.

The pathway described above: Tryptophan metabolism - Staphylococcus epidermidis SEI
KEGG pathway seps00380
Class: Metabolism > Amino acid metabolism
